Model Exported from COBRA Toolbox (hongzhonglu/yeast_GEM_multi_omics_analysis): Phenylalanine metabolism
Organism: Saccharomyces cerevisiae S288C
4 reactions and 7 genes.

1. aldehyde dehydrogenase (2-phenylethanol, NAD)
   H+ + NADH + phenylacetaldehyde -> 2-phenylethanol + NAD  (cytoplasm)
   Genes: ADH5 [YBR145W] or SFA1 [YDL168W] or ADH1 [YOL086C]

2. aldehyde dehydrogenase (2-phenylethanol, NADP)
   H+ + NADPH + phenylacetaldehyde -> 2-phenylethanol + NADP(+)  (cytoplasm)
   Genes: ADH7 [YCR105W] or ADH6 [YMR318C]

3. aldehyde dehydrogenase (phenylacetaldehyde, NAD)
   H2O + NAD + phenylacetaldehyde -> 2 H+ + NADH + phenylacetic acid  (cytoplasm)
   Genes: ALD3 [YMR169C] or ALD2 [YMR170C]

4. R06790
   H+ + phenylacetic acid -> 4-hydroxyphenyl acetate  (cytoplasm)
   Note: metabolites observed in metabolomics data (PR #156) | MetaNetX ID curated (PR #220)